Pathway: Metabolic pathways - Blautia producta (part 2 of 6)
KEGG pathway bpro01100
Organism: Blautia producta (Prokaryotes > Bacteria > Clostridia > Blautia)
Projected from a reference pathway through KEGG orthologs, so not all of it need apply to this organism.

[Histidine degradation, histidine => N-formiminoglutamate => glutamate (module M00045, complete in this genome)]
Step 2: Urocanate <=> 4-Imidazolone-5-propanoate. 4-Imidazolone-5-propanoate <=> Urocanate + H2O (R02914, EC 4.2.1.49). Catalysed by urocanate hydratase: hutU_1 (PMF13cell1_03177), hutU_2 (PMF13cell1_03207).
Step 3: 4-Imidazolone-5-propanoate <=> N-Formimino-L-glutamate. 4-Imidazolone-5-propanoate + H2O <=> N-Formimino-L-glutamate (R02288, EC 3.5.2.7). Catalysed by imidazolonepropionase: hutI_2 (PMF13cell1_03208).
Step 4: N-Formimino-L-glutamate <=> N-Formyl-L-glutamate. Reaction R02286. No gene is listed for this step.
Step 5: N-Formyl-L-glutamate <=> L-Glutamate. Reaction R00525. No gene is listed for this step.
  Alternative to steps 4-5: N-Formimino-L-glutamate <=> L-Glutamate. 5-Formiminotetrahydrofolate + L-Glutamate <=> Tetrahydrofolate + N-Formimino-L-glutamate (R02287, EC 2.1.2.5). Catalysed by glutamate formiminotransferase / 5-formyltetrahydrofolate cyclo-ligase: PMF13cell1_03209.

[Galactose degradation, Leloir pathway, galactose => alpha-D-glucose-1P (module M00632, complete in this genome)]
Step 1: D-Galactose <=> alpha-D-Galactose (R10619, EC 5.1.3.3). Catalysed by aldose 1-epimerase: mro (PMF13cell1_03628).
Step 2: alpha-D-Galactose <=> alpha-D-Galactose 1-phosphate. ATP + alpha-D-Galactose <=> ADP + alpha-D-Galactose 1-phosphate (R01092, EC 2.7.1.6). Catalysed by galactokinase: galK_1 (PMF13cell1_00625), galK_2 (PMF13cell1_01184), galK_3 (PMF13cell1_04381).
Step 3: alpha-D-Galactose 1-phosphate + UDP-glucose <=> UDP-alpha-D-galactose + D-Glucose 1-phosphate. UDP-glucose + alpha-D-Galactose 1-phosphate <=> D-Glucose 1-phosphate + UDP-alpha-D-galactose (R00955, EC 2.7.7.12). Catalysed by UDPglucose--hexose-1-phosphate uridylyltransferase: galT (PMF13cell1_04380).
Step 4: UDP-alpha-D-galactose <=> UDP-glucose. UDP-glucose <=> UDP-alpha-D-galactose (R00291, EC 5.1.3.2). Catalysed by UDP-glucose 4-epimerase: lnpD (PMF13cell1_05339).

[Leucine biosynthesis, 2-oxoisovalerate => 2-oxoisocaproate (module M00432, complete in this genome)]
Step 1: 3-Methyl-2-oxobutanoic acid + Acetyl-CoA <=> alpha-Isopropylmalate. alpha-Isopropylmalate + CoA <=> Acetyl-CoA + 3-Methyl-2-oxobutanoic acid + H2O (R01213, EC 2.3.3.13). Catalysed by 2-isopropylmalate synthase: leuA_1 (PMF13cell1_03622).
Step 2: alpha-Isopropylmalate => (2R,3S)-3-Isopropylmalate. alpha-Isopropylmalate <=> 2-Isopropylmaleate + H2O (R03968, EC 4.2.1.33). Catalysed by 3-isopropylmalate/(R)-2-methylmalate dehydratase large subunit: dmdA_2 (PMF13cell1_03608); 3-isopropylmalate/(R)-2-methylmalate dehydratase small subunit: DmdB (PMF13cell1_03609). Then: (2R,3S)-3-Isopropylmalate <=> 2-Isopropylmaleate + H2O (R04001, EC 4.2.1.33). Catalysed by 3-isopropylmalate/(R)-2-methylmalate dehydratase large subunit: dmdA_2; 3-isopropylmalate/(R)-2-methylmalate dehydratase small subunit: DmdB.
Step 3: (2R,3S)-3-Isopropylmalate <=> 4-Methyl-2-oxopentanoate. (2R,3S)-3-Isopropylmalate + NAD+ <=> (2S)-2-Isopropyl-3-oxosuccinate + NADH + H+ (R04426, EC 1.1.1.85). Catalysed by 3-isopropylmalate dehydrogenase: leuB (PMF13cell1_04620). Then: 4-Methyl-2-oxopentanoate + CO2 <=> (2S)-2-Isopropyl-3-oxosuccinate (R01652). Non-enzymatic.

[dTDP-L-Rha biosynthesis, Glc-1P => dTDP-L-Rha (module M00793, complete in this genome)]
Step 1: D-Glucose 1-phosphate <=> dTDP-glucose. dTTP + D-Glucose 1-phosphate <=> Diphosphate + dTDP-glucose (R02328, EC 2.7.7.24). Catalysed by glucose-1-phosphate thymidylyltransferase: rmlA (PMF13cell1_04309).
Step 2: dTDP-glucose <=> dTDP-4-oxo-6-deoxy-D-glucose. dTDP-glucose <=> dTDP-4-oxo-6-deoxy-D-glucose + H2O (R06513, EC 4.2.1.46). Catalysed by dTDP-glucose 4,6-dehydratase: rffG (PMF13cell1_04312).
Step 3: dTDP-4-oxo-6-deoxy-D-glucose <=> dTDP-4-dehydro-beta-L-rhamnose (R06514, EC 5.1.3.13). Catalysed by dTDP-4-dehydrorhamnose 3,5-epimerase: rfbC (PMF13cell1_04978).
Step 4: dTDP-4-dehydro-beta-L-rhamnose <=> dTDP-L-rhamnose. dTDP-L-rhamnose + NADP+ <=> dTDP-4-dehydro-beta-L-rhamnose + NADPH + H+ (R02777, EC 1.1.1.133). Catalysed by dTDP-4-dehydrorhamnose reductase: rmlD (PMF13cell1_04310).

[Guanine ribonucleotide degradation, GMP => Urate (module M00959, complete in this genome)]
Step 1: GMP <=> Guanosine. GMP + H2O <=> Guanosine + Orthophosphate (R01227, EC 3.1.3.5). Catalysed by 5'-nucleotidase / UDP-sugar diphosphatase: yfkN_1, yfkN_2.
Step 2: Guanosine <=> Guanine. Guanosine + Orthophosphate <=> Guanine + alpha-D-Ribose 1-phosphate (R02147, EC 2.4.2.1). Catalysed by purine-nucleoside phosphorylase: punA; purine-nucleoside phosphorylase: deoD; purine-nucleoside/S-methyl-5'-thioadenosine phosphorylase / adenosine deaminase: yfiH.
Step 3: Guanine <=> Xanthine. Guanine + H2O <=> Xanthine + Ammonia (R01676, EC 3.5.4.3). Catalysed by guanine deaminase: guaD (PMF13cell1_04740).
Step 4: Xanthine <=> Urate. Reaction R02103 (xdhA_4, ndhF_3, cdhC), as in step 7 of module M00958.

[Proline biosynthesis, glutamate => proline (module M00015, complete in this genome)]
Step 1: L-Glutamate <=> L-Glutamyl 5-phosphate. ATP + L-Glutamate <=> ADP + L-Glutamyl 5-phosphate (R00239, EC 2.7.2.11). Catalysed by glutamate 5-kinase: proB (PMF13cell1_03825).
Step 2: L-Glutamyl 5-phosphate <=> L-Glutamate 5-semialdehyde. L-Glutamate 5-semialdehyde + Orthophosphate + NADP+ <=> L-Glutamyl 5-phosphate + NADPH + H+ (R03313, EC 1.2.1.41). Catalysed by glutamate-5-semialdehyde dehydrogenase: proA_3 (PMF13cell1_05349).
Step 3: L-Glutamate 5-semialdehyde <=> (S)-1-Pyrroline-5-carboxylate. L-Glutamate 5-semialdehyde <=> (S)-1-Pyrroline-5-carboxylate + H2O (R03314). Non-enzymatic.
Step 4: (S)-1-Pyrroline-5-carboxylate <=> L-Proline. L-Proline + NADP+ <=> (S)-1-Pyrroline-5-carboxylate + NADPH + H+ (R01251, EC 1.5.1.2). Catalysed by pyrroline-5-carboxylate reductase: proC (PMF13cell1_03059).

[Phosphatidylethanolamine (PE) biosynthesis, PA => PS => PE (module M00093, complete in this genome)]
Step 1: Phosphatidate <=> CDP-diacylglycerol. CTP + Phosphatidate <=> Diphosphate + CDP-diacylglycerol (R01799, EC 2.7.7.41). Catalysed by phosphatidate cytidylyltransferase: cdsA (PMF13cell1_04512).
Step 2: CDP-diacylglycerol <=> Phosphatidylserine. CDP-diacylglycerol + L-Serine <=> CMP + Phosphatidylserine (R01800, EC 2.7.8.8). Catalysed by CDP-diacylglycerol---serine O-phosphatidyltransferase: pcs (PMF13cell1_04801).
Step 3: Phosphatidylserine <=> Phosphatidylethanolamine. Phosphatidylserine <=> Phosphatidylethanolamine + CO2 (R02055, EC 4.1.1.65). Catalysed by phosphatidylserine decarboxylase: psd (PMF13cell1_04800).

[Arginine biosynthesis, ornithine => arginine (module M00844, complete in this genome)]
Step 1: Carbamoyl phosphate + L-Ornithine <=> L-Citrulline. Carbamoyl phosphate + L-Ornithine <=> Orthophosphate + L-Citrulline (R01398, EC 2.1.3.3). Catalysed by ornithine carbamoyltransferase: argF_1 (PMF13cell1_00573), argF_2 (PMF13cell1_02482).
Step 2: L-Citrulline + L-Aspartate <=> N-(L-Arginino)succinate. ATP + L-Citrulline + L-Aspartate <=> AMP + Diphosphate + N-(L-Arginino)succinate (R01954, EC 6.3.4.5). Catalysed by argininosuccinate synthase: argG (PMF13cell1_02451).
Step 3: N-(L-Arginino)succinate <=> L-Arginine + Fumarate. N-(L-Arginino)succinate <=> Fumarate + L-Arginine (R01086, EC 4.3.2.1). Catalysed by argininosuccinate lyase: argH_1 (PMF13cell1_02633), argH_2 (PMF13cell1_04572).

[Glycogen biosynthesis, glucose-1P => glycogen/starch (module M00854, complete in this genome)]
Step 1: D-Glucose 1-phosphate <=> UDP-glucose. Reaction R00289. No gene is listed for this step.
Step 2: UDP-glucose <=> Amylose. Reaction R00292. No gene is listed for this step.
Step 3: From the substrate of step 1: D-Glucose 1-phosphate <=> ADP-glucose. ATP + D-Glucose 1-phosphate <=> Diphosphate + ADP-glucose (R00948, EC 2.7.7.27). Catalysed by glucose-1-phosphate adenylyltransferase: glgC_1 (PMF13cell1_00047), glgC_2 (PMF13cell1_00048).
Step 4: ADP-glucose <=> Amylose. ADP-glucose + Amylose <=> ADP + Amylose (R02421, EC 2.4.1.21). Catalysed by starch synthase: glgA_2 (PMF13cell1_04690).
Step 5: Amylose <=> Starch (R02110, EC 2.4.1.18). Catalysed by 1,4-alpha-glucan branching enzyme: glgB_1 (PMF13cell1_01271), glgB_2 (PMF13cell1_04601).

[Thiamine salvage pathway, HMP/HET => TMP (module M00899, complete in this genome)]
Step 1: 5-(2-Hydroxyethyl)-4-methylthiazole <=> 4-Methyl-5-(2-phosphooxyethyl)thiazole. ATP + 5-(2-Hydroxyethyl)-4-methylthiazole <=> ADP + 4-Methyl-5-(2-phosphooxyethyl)thiazole (R04448, EC 2.7.1.50). Catalysed by hydroxyethylthiazole kinase: thiM (PMF13cell1_03521).
Step 2: New starting compound: 4-Amino-5-hydroxymethyl-2-methylpyrimidine <=> 4-Amino-2-methyl-5-(phosphooxymethyl)pyrimidine. ATP + 4-Amino-5-hydroxymethyl-2-methylpyrimidine <=> ADP + 4-Amino-2-methyl-5-(phosphooxymethyl)pyrimidine (R03471, EC 2.7.1.49). Catalysed by hydroxymethylpyrimidine/phosphomethylpyrimidine kinase: thiD (PMF13cell1_03524).
Step 3: 4-Amino-2-methyl-5-(phosphooxymethyl)pyrimidine <=> 4-Amino-5-hydroxymethyl-2-methylpyrimidine diphosphate. ATP + 4-Amino-2-methyl-5-(phosphooxymethyl)pyrimidine <=> ADP + 4-Amino-5-hydroxymethyl-2-methylpyrimidine diphosphate (R04509, EC 2.7.4.7). Catalysed by hydroxymethylpyrimidine/phosphomethylpyrimidine kinase: thiD.
Step 4: 4-Amino-5-hydroxymethyl-2-methylpyrimidine diphosphate + 4-Methyl-5-(2-phosphooxyethyl)thiazole <=> Thiamin monophosphate. Reaction R03223. No gene is listed for this step.

[Cysteine biosynthesis, serine => cysteine (module M00021, complete in this genome)]
Step 1: L-Serine <=> O-Acetyl-L-serine. L-Serine + Acetyl-CoA <=> O-Acetyl-L-serine + CoA (R00586, EC 2.3.1.30). Catalysed by serine O-acetyltransferase: cysE (PMF13cell1_02720).
Step 2: O-Acetyl-L-serine + Hydrogen sulfide <=> L-Cysteine. O-Acetyl-L-serine + Hydrogen sulfide <=> L-Cysteine + Acetate (R00897, EC 2.5.1.47). Catalysed by cysteine synthase: cysK (PMF13cell1_03038).

[Phosphate acetyltransferase-acetate kinase pathway, acetyl-CoA => acetate (module M00579, complete in this genome)]
Step 1: Acetyl-CoA <=> Acetyl phosphate. Acetyl-CoA + Orthophosphate <=> CoA + Acetyl phosphate (R00230, EC 2.3.1.8). Catalysed by putative phosphotransacetylase: pduL_1 (PMF13cell1_01195), pduL_2 (PMF13cell1_04113).
Step 2: Acetyl phosphate <=> Acetate. ATP + Acetate <=> ADP + Acetyl phosphate (R00315, EC 2.7.2.1). Catalysed by acetate kinase: ackA (PMF13cell1_04369).

[Tetrahydrofolate biosynthesis, GTP => THF (module M00126, partly present)]
Step 1: GTP <=> Formamidopyrimidine nucleoside triphosphate. GTP + H2O <=> Formamidopyrimidine nucleoside triphosphate (R00428, EC 3.5.4.16). Catalysed by GTP cyclohydrolase IA: folE (PMF13cell1_02144).
Step 2: Formamidopyrimidine nucleoside triphosphate <=> 2,5-Diaminopyrimidine nucleoside triphosphate. Formamidopyrimidine nucleoside triphosphate + H2O <=> 2,5-Diaminopyrimidine nucleoside triphosphate + Formate (R05046, EC 3.5.4.16). Catalysed by GTP cyclohydrolase IA: folE.
Step 3: 2,5-Diaminopyrimidine nucleoside triphosphate <=> 2,5-Diamino-6-(5'-triphosphoryl-3',4'-trihydroxy-2'-oxopentyl)-amino-4-oxopyrimidine (R05048, EC 3.5.4.16). Catalysed by GTP cyclohydrolase IA: folE.
Step 4: 2,5-Diamino-6-(5'-triphosphoryl-3',4'-trihydroxy-2'-oxopentyl)-amino-4-oxopyrimidine <=> 7,8-Dihydroneopterin 3'-triphosphate. 7,8-Dihydroneopterin 3'-triphosphate + H2O <=> 2,5-Diamino-6-(5'-triphosphoryl-3',4'-trihydroxy-2'-oxopentyl)-amino-4-oxopyrimidine (R04639, EC 3.5.4.16). Catalysed by GTP cyclohydrolase IA: folE.
Step 5: 7,8-Dihydroneopterin 3'-triphosphate <=> Dihydroneopterin phosphate. Reaction R04638. No gene is listed for this step.
Step 6: Dihydroneopterin phosphate <=> 7,8-Dihydroneopterin. Reaction R04621. No gene is listed for this step.
Step 7: 7,8-Dihydroneopterin <=> 6-(Hydroxymethyl)-7,8-dihydropterin. 7,8-Dihydroneopterin <=> Glycolaldehyde + 6-(Hydroxymethyl)-7,8-dihydropterin (R03504, EC 4.1.2.25). Catalysed by dihydroneopterin aldolase / 2-amino-4-hydroxy-6-hydroxymethyldihydropteridine diphosphokinase: sulD (PMF13cell1_02147).
Step 8: 6-(Hydroxymethyl)-7,8-dihydropterin <=> 6-Hydroxymethyl-7,8-dihydropterin diphosphate. ATP + 6-(Hydroxymethyl)-7,8-dihydropterin <=> AMP + 6-Hydroxymethyl-7,8-dihydropterin diphosphate (R03503, EC 2.7.6.3). Catalysed by dihydroneopterin aldolase / 2-amino-4-hydroxy-6-hydroxymethyldihydropteridine diphosphokinase: sulD.
Step 9: From the product of step 7: 6-(Hydroxymethyl)-7,8-dihydropterin <=> Dihydropteroate. 6-(Hydroxymethyl)-7,8-dihydropterin + 4-Aminobenzoate <=> Dihydropteroate + H2O (R03066, EC 2.5.1.15). Catalysed by dihydropteroate synthase: folP (PMF13cell1_02146).
Step 10: From the product of step 8: 6-Hydroxymethyl-7,8-dihydropterin diphosphate <=> Dihydropteroate. 6-Hydroxymethyl-7,8-dihydropterin diphosphate + 4-Aminobenzoate <=> Diphosphate + Dihydropteroate (R03067, EC 2.5.1.15). Catalysed by dihydropteroate synthase: folP.
Step 11: Dihydropteroate <=> Dihydrofolate. ATP + Dihydropteroate + L-Glutamate <=> ADP + Orthophosphate + Dihydrofolate (R02237, EC 6.3.2.12, 6.3.2.17). Catalysed by dihydrofolate synthase / folylpolyglutamate synthase: fgs_1 (PMF13cell1_01875), fgs_2 (PMF13cell1_02143).
Step 12: Dihydrofolate <=> Tetrahydrofolate. Tetrahydrofolate + NAD+ <=> Dihydrofolate + NADH + H+ (R00936, EC 1.5.1.3). Catalysed by dihydrofolate reductase: dfrD (PMF13cell1_02136). Alternatively: Tetrahydrofolate + NADP+ <=> Dihydrofolate + NADPH + H+ (R00939, EC 1.5.1.3). Catalysed by dihydrofolate reductase: dfrD.

[Cobalamin biosynthesis, anaerobic, uroporphyrinogen III => sirohydrochlorin => cobyrinate a,c-diamide (module M00924, partly present)]
Step 1: Uroporphyrinogen III <=> Precorrin 2. 2 S-Adenosyl-L-methionine + Uroporphyrinogen III <=> 2 S-Adenosyl-L-homocysteine + Precorrin 2 (R03194, EC 2.1.1.107). Catalysed by uroporphyrinogen III methyltransferase / synthase: nasF (PMF13cell1_04244).
Step 2: Precorrin 2 <=> Sirohydrochlorin. Precorrin 2 + NAD+ <=> Sirohydrochlorin + NADH + H+ (R03947, EC 1.3.1.76). Catalysed by precorrin-2 dehydrogenase: sirC (PMF13cell1_04245).
Step 3: Sirohydrochlorin <=> Cobalt-sirohydrochlorin. Reaction R05807. No gene is listed for this step.
Step 4: Cobalt-sirohydrochlorin <=> Cobalt-factor III. Cobalt-sirohydrochlorin + S-Adenosyl-L-methionine <=> Cobalt-factor III + S-Adenosyl-L-homocysteine (R05808, EC 2.1.1.151). Catalysed by precorrin-2/cobalt-factor-2 C20-methyltransferase: cbiL (PMF13cell1_04267).
Step 5: Cobalt-factor III <=> Cobalt-precorrin 4. S-Adenosyl-L-methionine + Cobalt-factor III + Reduced acceptor <=> S-Adenosyl-L-homocysteine + Cobalt-precorrin 4 + Acceptor (R11580, EC 2.1.1.272). Catalysed by precorrin-3B C17-methyltransferase / cobalt-factor III methyltransferase: cbiH (PMF13cell1_04264).
Step 6: Cobalt-precorrin 4 <=> Cobalt-precorrin 5A. Cobalt-precorrin 4 + S-Adenosyl-L-methionine <=> Cobalt-precorrin 5A + S-Adenosyl-L-homocysteine (R05810, EC 2.1.1.271). Catalysed by precorrin-4/cobalt-precorrin-4 C11-methyltransferase: cbiF (PMF13cell1_04266).
Step 7: Cobalt-precorrin 5A <=> Cobalt-precorrin 5B. Cobalt-precorrin 5A + H2O <=> Cobalt-precorrin 5B + Acetaldehyde (R07772, EC 3.7.1.12). Catalysed by cobalt-precorrin 5A hydrolase: cbiG (PMF13cell1_04265).
Step 8: Cobalt-precorrin 5B <=> Cobalt-precorrin 6. Cobalt-precorrin 5B + S-Adenosyl-L-methionine <=> Cobalt-precorrin 6 + S-Adenosyl-L-homocysteine (R07773, EC 2.1.1.195). Catalysed by cobalt-precorrin-5B (C1)-methyltransferase: cbiD (PMF13cell1_04268).
Step 9: Cobalt-precorrin 6 <=> Cobalt-dihydro-precorrin 6. Reaction R05812. No gene is listed for this step.
Step 10: Cobalt-dihydro-precorrin 6 <=> Cobalt-precorrin 7. Cobalt-dihydro-precorrin 6 + S-Adenosyl-L-methionine <=> Cobalt-precorrin 7 + S-Adenosyl-L-homocysteine + CO2 (R07774, EC 2.1.1.196). Catalysed by precorrin-6B C5,15-methyltransferase / cobalt-precorrin-6B C5,C15-methyltransferase: cbiET (PMF13cell1_04263).
Step 11: Cobalt-precorrin 7 <=> Cobalt-precorrin 8. Cobalt-precorrin 7 + S-Adenosyl-L-methionine <=> Cobalt-precorrin 8 + S-Adenosyl-L-homocysteine (R07775, EC 2.1.1.289). Catalysed by precorrin-6B C5,15-methyltransferase / cobalt-precorrin-6B C5,C15-methyltransferase: cbiET.
Step 12: Cobalt-precorrin 8 <=> Cobyrinate (R05814, EC 5.4.99.60). Catalysed by precorrin-8X/cobalt-precorrin-8 methylmutase: cbiC (PMF13cell1_04253).
Step 13: Cobyrinate <=> Cob(II)yrinate a,c diamide. Cobyrinate + 2 L-Glutamine + 2 ATP + 2 H2O <=> Cob(II)yrinate a,c diamide + 2 L-Glutamate + 2 ADP + 2 Orthophosphate (R05815, EC 6.3.5.11). Catalysed by cobyrinic acid a,c-diamide synthase: cbiA (PMF13cell1_04262).

[De novo purine biosynthesis, PRPP + glutamine => IMP (module M00048, partly present)]
Step 1: 5-Phospho-alpha-D-ribose 1-diphosphate + L-Glutamine <=> 5-Phosphoribosylamine. 5-Phosphoribosylamine + Diphosphate + L-Glutamate <=> L-Glutamine + 5-Phospho-alpha-D-ribose 1-diphosphate + H2O (R01072, EC 2.4.2.14). Catalysed by amidophosphoribosyltransferase: purF_1 (PMF13cell1_01493), purF_2 (PMF13cell1_02560).
Step 2: 5-Phosphoribosylamine <=> 5'-Phosphoribosylglycinamide. ATP + 5-Phosphoribosylamine + Glycine <=> ADP + Orthophosphate + 5'-Phosphoribosylglycinamide (R04144, EC 6.3.4.13). Catalysed by phosphoribosylamine---glycine ligase: purD_1 (PMF13cell1_03092).
Step 3: 5'-Phosphoribosylglycinamide <=> 5'-Phosphoribosyl-N-formylglycinamide. 10-Formyltetrahydrofolate + 5'-Phosphoribosylglycinamide <=> Tetrahydrofolate + 5'-Phosphoribosyl-N-formylglycinamide (R04325, EC 2.1.2.2). Catalysed by phosphoribosylglycinamide formyltransferase 1: purN (PMF13cell1_03091).
Step 4: 5'-Phosphoribosyl-N-formylglycinamide <=> 2-(Formamido)-N1-(5'-phosphoribosyl)acetamidine. ATP + 5'-Phosphoribosyl-N-formylglycinamide + L-Glutamine + H2O <=> ADP + Orthophosphate + 2-(Formamido)-N1-(5'-phosphoribosyl)acetamidine + L-Glutamate (R04463, EC 6.3.5.3). Catalysed by phosphoribosylformylglycinamidine synthase: purL (PMF13cell1_02602).
Step 5: 2-(Formamido)-N1-(5'-phosphoribosyl)acetamidine <=> Aminoimidazole ribotide. ATP + 2-(Formamido)-N1-(5'-phosphoribosyl)acetamidine <=> ADP + Orthophosphate + Aminoimidazole ribotide (R04208, EC 6.3.3.1). Catalysed by phosphoribosylformylglycinamidine cyclo-ligase: purM_1 (PMF13cell1_03090), purM_2 (PMF13cell1_05378).
Step 6: Aminoimidazole ribotide <=> 5-Carboxyamino-1-(5-phospho-D-ribosyl)imidazole. Reaction R07404. No gene is listed for this step.
Step 7: 5-Carboxyamino-1-(5-phospho-D-ribosyl)imidazole <=> 1-(5-Phospho-D-ribosyl)-5-amino-4-imidazolecarboxylate (R07405, EC 5.4.99.18). Catalysed by 5-(carboxyamino)imidazole ribonucleotide mutase: purE_2 (PMF13cell1_03089).
Step 8: 1-(5-Phospho-D-ribosyl)-5-amino-4-imidazolecarboxylate <=> 1-(5'-Phosphoribosyl)-5-amino-4-(N-succinocarboxamide)-imidazole. ATP + 1-(5-Phospho-D-ribosyl)-5-amino-4-imidazolecarboxylate + L-Aspartate <=> ADP + Orthophosphate + 1-(5'-Phosphoribosyl)-5-amino-4-(N-succinocarboxamide)-imidazole (R04591, EC 6.3.2.6). Catalysed by phosphoribosylaminoimidazole-succinocarboxamide synthase: purC (PMF13cell1_02153).
Step 9: 1-(5'-Phosphoribosyl)-5-amino-4-(N-succinocarboxamide)-imidazole <=> 1-(5'-Phosphoribosyl)-5-amino-4-imidazolecarboxamide. 1-(5'-Phosphoribosyl)-5-amino-4-(N-succinocarboxamide)-imidazole <=> Fumarate + 1-(5'-Phosphoribosyl)-5-amino-4-imidazolecarboxamide (R04559, EC 4.3.2.2). Catalysed by adenylosuccinate lyase: purB (PMF13cell1_02154).
Step 10: 1-(5'-Phosphoribosyl)-5-amino-4-imidazolecarboxamide <=> 1-(5'-Phosphoribosyl)-5-formamido-4-imidazolecarboxamide. 10-Formyltetrahydrofolate + 1-(5'-Phosphoribosyl)-5-amino-4-imidazolecarboxamide <=> Tetrahydrofolate + 1-(5'-Phosphoribosyl)-5-formamido-4-imidazolecarboxamide (R04560, EC 2.1.2.3). Catalysed by phosphoribosylaminoimidazolecarboxamide formyltransferase / IMP cyclohydrolase: purH (PMF13cell1_02529).
Step 11: 1-(5'-Phosphoribosyl)-5-formamido-4-imidazolecarboxamide <=> IMP. IMP + H2O <=> 1-(5'-Phosphoribosyl)-5-formamido-4-imidazolecarboxamide (R01127, EC 3.5.4.10). Catalysed by phosphoribosylaminoimidazolecarboxamide formyltransferase / IMP cyclohydrolase: purH.

[Histidine biosynthesis, PRPP => histidine (module M00026, partly present)]
Step 1: 5-Phospho-alpha-D-ribose 1-diphosphate <=> 1-(5-Phospho-D-ribosyl)-ATP. 1-(5-Phospho-D-ribosyl)-ATP + Diphosphate <=> ATP + 5-Phospho-alpha-D-ribose 1-diphosphate (R01071, EC 2.4.2.17). Catalysed by ATP phosphoribosyltransferase: hisG (PMF13cell1_01211); ATP phosphoribosyltransferase regulatory subunit: hisZ (PMF13cell1_01212).
Step 2: 1-(5-Phospho-D-ribosyl)-ATP <=> Phosphoribosyl-AMP. 1-(5-Phospho-D-ribosyl)-ATP + H2O <=> Phosphoribosyl-AMP + Diphosphate (R04035, EC 3.6.1.31). Catalysed by phosphoribosyl-ATP pyrophosphohydrolase: hisE (PMF13cell1_01204).
Step 3: Phosphoribosyl-AMP <=> 5-(5-Phospho-D-ribosylaminoformimino)-1-(5-phosphoribosyl)-imidazole-4-carboxamide. Phosphoribosyl-AMP + H2O <=> 5-(5-Phospho-D-ribosylaminoformimino)-1-(5-phosphoribosyl)-imidazole-4-carboxamide (R04037, EC 3.5.4.19). Catalysed by phosphoribosyl-AMP cyclohydrolase: hisI (PMF13cell1_01205).
Step 4: 5-(5-Phospho-D-ribosylaminoformimino)-1-(5-phosphoribosyl)-imidazole-4-carboxamide <=> N-(5'-Phospho-D-1'-ribulosylformimino)-5-amino-1-(5''-phospho-D-ribosyl)-4-imidazolecarboxamide (R04640, EC 5.3.1.16). Catalysed by phosphoribosylformimino-5-aminoimidazole carboxamide ribotide isomerase: hisA (PMF13cell1_01207).
Step 5: N-(5'-Phospho-D-1'-ribulosylformimino)-5-amino-1-(5''-phospho-D-ribosyl)-4-imidazolecarboxamide <=> D-erythro-1-(Imidazol-4-yl)glycerol 3-phosphate. N-(5'-Phospho-D-1'-ribulosylformimino)-5-amino-1-(5''-phospho-D-ribosyl)-4-imidazolecarboxamide + L-Glutamine <=> D-erythro-1-(Imidazol-4-yl)glycerol 3-phosphate + 1-(5'-Phosphoribosyl)-5-amino-4-imidazolecarboxamide + L-Glutamate (R04558, EC 4.3.2.10). Catalysed by imidazole glycerol-phosphate synthase subunit HisF: hisF (PMF13cell1_01206); imidazole glycerol-phosphate synthase subunit HisH: hisH1 (PMF13cell1_01208).
Step 6: D-erythro-1-(Imidazol-4-yl)glycerol 3-phosphate <=> 3-(Imidazol-4-yl)-2-oxopropyl phosphate. D-erythro-1-(Imidazol-4-yl)glycerol 3-phosphate <=> 3-(Imidazol-4-yl)-2-oxopropyl phosphate + H2O (R03457, EC 4.2.1.19). Catalysed by imidazoleglycerol-phosphate dehydratase: hisB (PMF13cell1_01209).
Step 7: 3-(Imidazol-4-yl)-2-oxopropyl phosphate <=> L-Histidinol phosphate. L-Histidinol phosphate + 2-Oxoglutarate <=> 3-(Imidazol-4-yl)-2-oxopropyl phosphate + L-Glutamate (R03243, EC 2.6.1.9). Catalysed by histidinol-phosphate aminotransferase: hisC2 (PMF13cell1_01210).
Step 8: L-Histidinol phosphate <=> L-Histidinol. L-Histidinol phosphate + H2O <=> L-Histidinol + Orthophosphate (R03013, EC 3.1.3.15). Catalysed by histidinol-phosphatase (PHP family): hisK (PMF13cell1_04668).
Step 9: L-Histidinol <=> L-Histidinal. Reaction R03012. No gene is listed for this step.
Step 10: L-Histidinal <=> L-Histidine. Reaction R01163. No gene is listed for this step.

[Lysine biosynthesis, succinyl-DAP pathway, aspartate => lysine (module M00016, partly present)]
Step 1: L-Aspartate <=> 4-Phospho-L-aspartate. Reaction R00480. No gene is listed for this step.
Step 2: 4-Phospho-L-aspartate <=> L-Aspartate 4-semialdehyde. Reaction R02291 (asd2), as in step 2 of module M00527.
Step 3: L-Aspartate 4-semialdehyde <=> (2S,4S)-4-Hydroxy-2,3,4,5-tetrahydrodipicolinate. Reaction R10147 (dapA_1, dapA_2), as in step 3 of module M00527.
Step 4: (2S,4S)-4-Hydroxy-2,3,4,5-tetrahydrodipicolinate <=> 2,3,4,5-Tetrahydrodipicolinate. Reaction R04198 (dapB), as in step 4 of module M00527. Alternatively: Reaction R04199 (dapB), as in step 4 of module M00527.
Step 5: 2,3,4,5-Tetrahydrodipicolinate <=> N-Succinyl-2-L-amino-6-oxoheptanedioate. Reaction R04365. No gene is listed for this step.
Step 6: N-Succinyl-2-L-amino-6-oxoheptanedioate <=> N-Succinyl-LL-2,6-diaminoheptanedioate. N-Succinyl-LL-2,6-diaminoheptanedioate + 2-Oxoglutarate <=> N-Succinyl-2-L-amino-6-oxoheptanedioate + L-Glutamate (R04475, EC 2.6.1.17). Catalysed by acetylornithine/N-succinyldiaminopimelate aminotransferase: argD.
Step 7: N-Succinyl-LL-2,6-diaminoheptanedioate <=> LL-2,6-Diaminoheptanedioate. N-Succinyl-LL-2,6-diaminoheptanedioate + H2O <=> Succinate + LL-2,6-Diaminoheptanedioate (R02734, EC 3.5.1.18). Catalysed by succinyl-diaminopimelate desuccinylase: ylmB (PMF13cell1_00390), PMF13cell1_04810.
Step 8: LL-2,6-Diaminoheptanedioate <=> meso-2,6-Diaminoheptanedioate. Reaction R02735 (dapF_1, dapF_2), as in step 6 of module M00527.
Step 9: meso-2,6-Diaminoheptanedioate <=> L-Lysine. Reaction R00451 (lysA_1, lysA_2), as in step 7 of module M00527.

[C5 isoprenoid biosynthesis, non-mevalonate pathway (module M00096, partly present)]
Step 1: D-Glyceraldehyde 3-phosphate + Pyruvate <=> 1-Deoxy-D-xylulose 5-phosphate. Pyruvate + D-Glyceraldehyde 3-phosphate <=> 1-Deoxy-D-xylulose 5-phosphate + CO2 (R05636, EC 2.2.1.7). Catalysed by 1-deoxy-D-xylulose-5-phosphate synthase: dxs_6 (PMF13cell1_04697).
Step 2: 1-Deoxy-D-xylulose 5-phosphate <=> 2-C-Methyl-D-erythritol 4-phosphate. 2-C-Methyl-D-erythritol 4-phosphate + NADP+ <=> 1-Deoxy-D-xylulose 5-phosphate + NADPH + H+ (R05688, EC 1.1.1.267). Catalysed by 1-deoxy-D-xylulose-5-phosphate reductoisomerase: dxr (PMF13cell1_04511).
Step 3: 2-C-Methyl-D-erythritol 4-phosphate <=> 4-(Cytidine 5'-diphospho)-2-C-methyl-D-erythritol. 2-C-Methyl-D-erythritol 4-phosphate + CTP <=> 4-(Cytidine 5'-diphospho)-2-C-methyl-D-erythritol + Diphosphate (R05633, EC 2.7.7.60). Catalysed by 2-C-methyl-D-erythritol 4-phosphate cytidylyltransferase: tarI (PMF13cell1_05312).
Step 4: 4-(Cytidine 5'-diphospho)-2-C-methyl-D-erythritol <=> 2-Phospho-4-(cytidine 5'-diphospho)-2-C-methyl-D-erythritol. 4-(Cytidine 5'-diphospho)-2-C-methyl-D-erythritol + ATP <=> 2-Phospho-4-(cytidine 5'-diphospho)-2-C-methyl-D-erythritol + ADP (R05634, EC 2.7.1.148). Catalysed by 4-diphosphocytidyl-2-C-methyl-D-erythritol kinase: ispE (PMF13cell1_00088).
Step 5: 2-Phospho-4-(cytidine 5'-diphospho)-2-C-methyl-D-erythritol <=> 2-C-Methyl-D-erythritol 2,4-cyclodiphosphate. 2-Phospho-4-(cytidine 5'-diphospho)-2-C-methyl-D-erythritol <=> 2-C-Methyl-D-erythritol 2,4-cyclodiphosphate + CMP (R05637, EC 4.6.1.12). Catalysed by 2-C-methyl-D-erythritol 2,4-cyclodiphosphate synthase: ispF (PMF13cell1_02713).
Step 6: 2-C-Methyl-D-erythritol 2,4-cyclodiphosphate <=> 1-Hydroxy-2-methyl-2-butenyl 4-diphosphate. 2-C-Methyl-D-erythritol 2,4-cyclodiphosphate + 2 Reduced ferredoxin <=> 1-Hydroxy-2-methyl-2-butenyl 4-diphosphate + H2O + 2 Oxidized ferredoxin (R08689, EC 1.17.7.1). Catalysed by (E)-4-hydroxy-3-methylbut-2-enyl-diphosphate synthase: ispG (PMF13cell1_02140). Alternatively: 1-Hydroxy-2-methyl-2-butenyl 4-diphosphate + H2O + Oxidized flavodoxin <=> 2-C-Methyl-D-erythritol 2,4-cyclodiphosphate + Reduced flavodoxin (R10859, EC 1.17.7.3). Catalysed by (E)-4-hydroxy-3-methylbut-2-enyl-diphosphate synthase: ispG.
Step 7: 1-Hydroxy-2-methyl-2-butenyl 4-diphosphate <=> Isopentenyl diphosphate. 1-Hydroxy-2-methyl-2-butenyl 4-diphosphate + 2 Reduced ferredoxin + 2 H+ <=> Isopentenyl diphosphate + 2 Oxidized ferredoxin + H2O (R05884, EC 1.17.7.4). Catalysed by 4-hydroxy-3-methylbut-2-en-1-yl diphosphate reductase: ispH_1 (PMF13cell1_04183), ispH_2 (PMF13cell1_04881).
Step 8: Isopentenyl diphosphate <=> Dimethylallyl diphosphate. Reaction R01123. No gene is listed for this step.

[Reductive acetyl-CoA pathway (Wood-Ljungdahl pathway) (module M00377, partly present)]
Step 1: CO2 <=> CO. CO + H2O + 2 Oxidized ferredoxin <=> CO2 + 2 Reduced ferredoxin + 2 H+ (R07157, EC 1.2.7.4). Catalysed by anaerobic carbon-monoxide dehydrogenase iron sulfur subunit: ydhY_1 (PMF13cell1_02126), dmsB_1 (PMF13cell1_02406), dmsB_3 (PMF13cell1_04202); anaerobic carbon-monoxide dehydrogenase catalytic subunit: cooS1_1 (PMF13cell1_00639), cooS (PMF13cell1_04203), cooS1_2 (PMF13cell1_04285).
Step 2: From the substrate of step 1: CO2 <=> Formate. Reaction R00134 or R12754. No gene is listed for this step.
Step 3: Formate + Tetrahydrofolate <=> 10-Formyltetrahydrofolate. Reaction R00943 (fhs), as in step 4 of module M00140.
Step 4: 10-Formyltetrahydrofolate <=> 5,10-Methenyltetrahydrofolate. Reaction R01655 (folD, fchA_1, fchA_2), as in step 3 of module M00140.
Step 5: 5,10-Methenyltetrahydrofolate <=> 5,10-Methylenetetrahydrofolate. Reaction R01220 (folD), as in step 2 of module M00140.
Step 6: 5,10-Methylenetetrahydrofolate <=> 5-Methyltetrahydrofolate. 5-Methyltetrahydrofolate + NAD+ <=> 5,10-Methylenetetrahydrofolate + NADH + H+ (R07168, EC 1.5.1.54). Catalysed by methylenetetrahydrofolate reductase (NADH): metF (PMF13cell1_04287).
Step 7: CO + 5-Methyltetrahydrofolate => Tetrahydrofolate + Acetyl-CoA. 5-Methyltetrahydrofolate + Co(I) corrinoid protein + H+ <=> Methyl-Co(III) corrinoid protein + Tetrahydrofolate (R02289, EC 2.1.1.258). Catalysed by 5-methyltetrahydrofolate corrinoid/iron sulfur protein methyltransferase: acsE_2 (PMF13cell1_01636), acsE_3 (PMF13cell1_03817). Then: Acetyl-CoA + Co(I) corrinoid protein + H+ <=> CO + Methyl-Co(III) corrinoid protein + CoA (R08433, EC 2.3.1.169). Catalysed by acetyl-CoA synthase: PMF13cell1_04283. Alternatively: Tetrahydrofolate + Acetyl-CoA <=> 5-Methyltetrahydrofolate + CoA + CO (R10243, EC 2.1.1.258, 2.3.1.169). Catalysed by acetyl-CoA decarbonylase/synthase, CODH/ACS complex subunit delta: acsD (PMF13cell1_04282); acetyl-CoA decarbonylase/synthase, CODH/ACS complex subunit gamma: acsC (PMF13cell1_04281); acetyl-CoA synthase: PMF13cell1_04283; 5-methyltetrahydrofolate corrinoid/iron sulfur protein methyltransferase: acsE_2, acsE_3.

[Cobalamin biosynthesis, aerobic, uroporphyrinogen III => precorrin 2 => cobyrinate a,c-diamide (module M00925, partly present)]
Step 1: Uroporphyrinogen III <=> Precorrin 2. Reaction R03194 (nasF), as in step 1 of module M00924.
Step 2: Precorrin 2 <=> Precorrin 3A. S-Adenosyl-L-methionine + Precorrin 2 <=> S-Adenosyl-L-homocysteine + Precorrin 3A + H+ (R03948, EC 2.1.1.130). Catalysed by precorrin-2/cobalt-factor-2 C20-methyltransferase: cbiL.
Step 3: Precorrin 3A <=> Precorrin 3B. Reaction R05217. No gene is listed for this step.
Step 4: Precorrin 3B <=> Precorrin 4. S-Adenosyl-L-methionine + Precorrin 3B <=> S-Adenosyl-L-homocysteine + Precorrin 4 (R05180, EC 2.1.1.131). Catalysed by precorrin-3B C17-methyltransferase / cobalt-factor III methyltransferase: cbiH.
Step 5: Precorrin 4 <=> Precorrin 5. S-Adenosyl-L-methionine + Precorrin 4 <=> S-Adenosyl-L-homocysteine + Precorrin 5 (R05181, EC 2.1.1.133). Catalysed by precorrin-4/cobalt-precorrin-4 C11-methyltransferase: cbiF.
Step 6: Precorrin 5 <=> Precorrin 6X. Reaction R05219. No gene is listed for this step.
Step 7: Precorrin 6X <=> Precorrin 6Y. Reaction R05150. No gene is listed for this step.
Step 8: Precorrin 6Y <=> Precorrin 8X. 2 S-Adenosyl-L-methionine + Precorrin 6Y <=> 2 S-Adenosyl-L-homocysteine + Precorrin 8X + CO2 (R05149, EC 2.1.1.132). Catalysed by precorrin-6B C5,15-methyltransferase / cobalt-precorrin-6B C5,C15-methyltransferase: cbiET.
Step 9: Precorrin 8X <=> Hydrogenobyrinate (R05177, EC 5.4.99.61). Catalysed by precorrin-8X/cobalt-precorrin-8 methylmutase: cbiC.
Step 10: Hydrogenobyrinate <=> Hydrogenobyrinate a,c diamide. Hydrogenobyrinate + 2 L-Glutamine + 2 ATP + 2 H2O <=> Hydrogenobyrinate a,c diamide + 2 Orthophosphate + 2 L-Glutamate + 2 ADP (R05224, EC 6.3.5.9). Catalysed by cobyrinic acid a,c-diamide synthase: cbiA.
Step 11: Hydrogenobyrinate a,c diamide <=> Cob(II)yrinate a,c diamide. Reaction R05227. No gene is listed for this step.

[Shikimate pathway, phosphoenolpyruvate + erythrose-4P => chorismate (module M00022, partly present)]
Step 1: Phosphoenolpyruvate + D-Erythrose 4-phosphate <=> 2-Dehydro-3-deoxy-D-arabino-heptonate 7-phosphate. Phosphoenolpyruvate + D-Erythrose 4-phosphate + H2O <=> 2-Dehydro-3-deoxy-D-arabino-heptonate 7-phosphate + Orthophosphate (R01826, EC 2.5.1.54). Catalysed by 3-deoxy-7-phosphoheptulonate synthase: aroF_1 (PMF13cell1_04675); 3-deoxy-7-phosphoheptulonate synthase: aroF_2 (PMF13cell1_04872).
